MetaCyc:L-phenylalanine biosynthesis II in an organism or community that the file does not name
Subsystem of Model Exported from COBRA Toolbox (emilpaulitz/PCM), a genome-scale metabolic model of an organism or community that the file does not name. It holds 9 reactions and 6 genes.

1. AGN dehydratase, EC 4.2.1.91
   H+, proton + Arogenate + 1.75027 prot_G00524 → H2O, water + CO2, carbon dioxide + Phenylalanine  (chloroplast)
   Genes: ATTanz_1_2G27440

2. AGN dehydratase, EC 4.2.1.91
   H+, proton + Arogenate + 1.60364 prot_G00940 → H2O, water + CO2, carbon dioxide + Phenylalanine  (chloroplast)
   Genes: ATTanz_1_3G16890

3. AGN dehydratase, EC 4.2.1.91
   H+, proton + Arogenate + 1.74148 prot_G01272 → H2O, water + CO2, carbon dioxide + Phenylalanine  (chloroplast)
   Genes: ATTanz_1_5G29320

4. Chorismate pyruvatemutase, EC 5.4.99.5
   Chorismate + 2.44277e-05 prot_G00708 → Prephenate  (chloroplast)
   Genes: ATTanz_1_3G38130

5. Chorismate pyruvatemutase (reversible), EC 5.4.99.5
   Prephenate + 9.49708e-05 prot_G00708 → Chorismate  (chloroplast)
   Genes: ATTanz_1_3G38130

6. L-arogenate:2-oxoglutarate aminotransferase (reversible), EC 2.6.1.57, 2.6.1.78
   Aspartate + Prephenate + 0.217949 prot_Q9SIE1 → Oxaloacetate + Arogenate  (chloroplast)
   Genes: At2g22250
   Note: Imported from aragem model, gpr from Uniprot

7. L-arogenate:2-oxoglutarate aminotransferase, EC 2.6.1.57, 2.6.1.78
   Oxaloacetate + Arogenate + 0.0283333 prot_Q9SIE1 → Aspartate + Prephenate  (chloroplast)
   Genes: At2g22250
   Note: Imported from aragem model, gpr from Uniprot

8. L-arogenate:2-oxoglutarate aminotransferase (reversible), EC 2.6.1.79
   Glutamate + Prephenate + 0.196343 prot_G00500 → alpha-Ketoglutarate, 2-Oxoglutarate + Arogenate  (chloroplast)
   Genes: ATTanz_1_2G22260

9. L-arogenate:2-oxoglutarate aminotransferase, EC 2.6.1.79
   alpha-Ketoglutarate, 2-Oxoglutarate + Arogenate + 0.0589028 prot_G00500 → Glutamate + Prephenate  (chloroplast)
   Genes: ATTanz_1_2G22260

Genes: ATTanz_1_2G27440, ATTanz_1_3G16890, ATTanz_1_5G29320, ATTanz_1_3G38130, At2g22250, ATTanz_1_2G22260